Path2Models BMID000000140417: Lipoic acid metabolism
Organism: Oceanithermus profundus (strain DSM 14977 / NBRC 100410 / VKM B-2274 / 506)
4 reactions and 2 genes.
The model assigns no subsystems; reactions are grouped by the KEGG pathway of their KEGG reaction, so a group may be only a fragment of its pathway. Arrows are two-way because the pipeline did not curate directions.

reaction | equation | compartment | EC | gene rule | PMID
MNXR60506_i: protein N6-(octanoyl)lysine:sulfur sulfurtransferase | 2 5'-deoxyadenosine + 2 L-methionine zwitterion + a [lipoyl-carrier protein] N6-lipoyl-L-lysine ⇌ 2 S-adenosyl-L-methionine + Protein N6-(octanoyl)lysine + 2 a sulfur acceptor | intracellular | 2.8.1.8 | Ocepr_1775 | -
MNXR48828_i: octanoyl-[acp]:protein N6-octanoyltransferase | apoprotein + octanoyl-[acyl-carrier protein] ⇌ Protein N6-(octanoyl)lysine + holo-[acyl-carrier protein] | intracellular | 2.3.1.181 | Ocepr_1776 | -
MNXR60508_i: lipoyl-[acp]:protein N6-lipoyltransferase | holo-[acyl-carrier protein] + a [lipoyl-carrier protein] N6-lipoyl-L-lysine ⇌ Lipoyl-[acp] + apoprotein | intracellular | 2.3.1.181 | Ocepr_1776 | -
MNXR60507_i: octanoyl-[acp]:sulfur sulfurtransferase | 2 5'-deoxyadenosine + 2 L-methionine zwitterion + Lipoyl-[acp] ⇌ 2 S-adenosyl-L-methionine + 2 a sulfur acceptor + octanoyl-[acyl-carrier protein] | intracellular | 2.8.1.8 | Ocepr_1775 | -